AGORA 1.03 Bacillus thermoamylovorans: Cell wall biosynthesis
Organism: Bacillus thermoamylovorans
64 reactions and 25 genes.

reaction | equation | compartment | EC | gene rule | PMID
R07384 | CMP + 2 H+ + Plasmenylethanolamine ⇌ 1-Alkenyl-2-acylglycerol + CDP-ethanolamine(1-) | cytosol | - | g.239847.CDS.1411 | -
CDP-glycerol polyglycerophosphate glycerophosphotransferase | N-Acetyl-beta-D-mannosaminyl-1,4-N-acetyl-D- glucosaminyldiphosphoundecaprenol + 45 CDPglycerol ⇌ 45 CMP + 45 H+ + Prenol-45n teichoic acid | cytosol | - | unknown gene | -
D-alanine-polyphosphoribitol ligase | 45 D-alanine + 45 ATP + Prenol-45n teichoic acid → 45 AMP + 45 H2O + 45 Diphosphate + Prenol-45n teichoic acid-alanine substituted | cytosol | - | unknown gene | -
Teichoic acid D-alanine substituted export | Peptidoglycan polymer (n-1 subunits) + Prenol-45n teichoic acid-alanine substituted ⇌ glycerol teichoic acid (n=45), linked, D-ala substituted + Undecaprenyl phosphate | cytosol | - | unknown gene | -
UDP-N-acetylglucosamine:undecaprenylphosphate N-acetylglucosamine -1-phosphate transferase | UDP-N-acetyl-alpha-D-glucosamine(2-) + Undecaprenyl phosphate → UMP + Undecaprenyl diphospho N-acetyl-glucosamine | cytosol | - | g.239847.CDS.3656 or g.239847.CDS.3428 | -
Minor teichoic acid synthesis (n=30) | H2O + 30 UDP-N-acetyl-D-galactosamine(2-) + 30 UDPglucose ⇌ minor teichoic acid (acetylgalactosamine glucose phosphate, n=30) + 30 UDP + 30 UMP | cytosol | - | unknown gene | -
phospho-N-acetylmuramoyl-pentapeptide-transferase (gamma-glutamate) | UDP-N-acetylmuramoyl-L-alanyl-gamma-D-glutamyl-L-lysyl-D-alanyl-D-alanine + Undecaprenyl phosphate → Undecaprenyl-diphospho-N-acetylmuramoyl-L-alanyl-gamma-D-glutamyl-L-lysyl-D-alanyl-D-alanine + UMP | cytosol | 2.7.8.13 | g.239847.CDS.1411 | -
UDP-N-acetylglucosamine-N-acetylmuramyl-(pentapeptide)pyrophosphoryl-undecaprenol N-acetylglucosamine transferase | Undecaprenyl-diphospho-N-acetylmuramoyl-L-alanyl-gamma-D-glutamyl-L-lysyl-D-alanyl-D-alanine + UDP-N-acetyl-alpha-D-glucosamine(2-) → H+ + Undecaprenyl-diphospho-N-acetylmuramoyl-(N-acetylglucosamine)-L-alanyl-gamma-D-glutamyl-L-lysyl-D-alanyl-D-alanine + UDP | cytosol | 2.4.1.227 | g.239847.CDS.1236 | -
glutamine synthetase (uaaGgla) | ATP + Ammonium + Undecaprenyl-diphospho-N-acetylmuramoyl-(N-acetylglucosamine)-L-alanyl-gamma-D-glutamyl-L-lysyl-D-alanyl-D-alanine → ADP + H+ + phosphate + Undecaprenyl-diphospho-N-acetylmuramoyl-(N-acetylglucosamine)-L-alanyl-D-isoglutaminyl-L-lysyl-D-alanyl-D-alanine | cytosol | 6.3.1.2, 6.3.5.- | g.239847.CDS.1848 | -
phospho-N-acetylmuramoyl-pentapeptide-transferase (meso-2,6-diaminopimelate) | Undecaprenyl phosphate + UDP-N-acetylmuramoyl-L-alanyl-D-glutamyl-meso-2,6-diaminopimeloyl-D-alanyl-D-alanine → Undecaprenyl-diphospho-N-acetylmuramoyl-L-alanyl-D-glutamyl-meso-2,6-diaminopimeloyl-D-alanyl-D-alanine + UMP | cytosol | 2.7.8.13 | g.239847.CDS.1411 | -
UDP-N-acetylglucosamine-N-acetylmuramyl-(pentapeptide)pyrophosphoryl-undecaprenol N-acetylglucosamine transferase | UDP-N-acetyl-alpha-D-glucosamine(2-) + Undecaprenyl-diphospho-N-acetylmuramoyl-L-alanyl-D-glutamyl-meso-2,6-diaminopimeloyl-D-alanyl-D-alanine → H+ + Undecaprenyl-diphospho-N-acetylmuramoyl-(N-acetylglucosamine)-L-ala-D-glu-meso-2,6-diaminopimeloyl-D-ala-D-ala + UDP | cytosol | 2.4.1.227 | g.239847.CDS.1236 | -
glutamine synthetase (uaagmda) | ATP + Ammonium + Undecaprenyl-diphospho-N-acetylmuramoyl-(N-acetylglucosamine)-L-ala-D-glu-meso-2,6-diaminopimeloyl-D-ala-D-ala → ADP + H+ + phosphate + Undecaprenyl-diphospho-N-acetylmuramoyl-(N-acetylglucosamine)-L-alanyl-D-glutaminyl-meso-2,6-diaminopimeloyl-D-alanyl-D-alanine | cytosol | 6.3.1.2 | g.239847.CDS.1848 | -
Peptidoglycan subunit synthesis | Peptidoglycan polymer (n-1 subunits) + H+ + Undecaprenyl-diphospho-N-acetylmuramoyl-(N-acetylglucosamine)-L-ala-D-glu-meso-2,6-diaminopimeloyl-D-ala-D-ala → Peptidoglycan polymer (n subunits) + CO2 + Undecaprenyl diphosphate | cytosol | - | g.239847.CDS.2413 or g.239847.CDS.3325 or g.239847.CDS.2397 | -
undecaprenyl-diphosphatase | H2O + Undecaprenyl diphosphate → H+ + phosphate + Undecaprenyl phosphate | cytosol | - | g.239847.CDS.884 | -
Teichoic acid glucose substituted export | Peptidoglycan polymer (n-1 subunits) + Prenol-45n teichoic acid-glucose substituted ⇌ glycerol teichoic acid (n=45), linked, glucose substituted + Undecaprenyl phosphate | cytosol | - | unknown gene | -
Teichoic acid unsubstituted export | Peptidoglycan polymer (n-1 subunits) + Prenol-45n teichoic acid ⇌ glycerol teichoic acid (n=45), linked, unsubstituted + Undecaprenyl phosphate | cytosol | - | unknown gene | -
Polyglycerol-phosphate alpha-glucosyltransferase | Prenol-45n teichoic acid + 45 UDPglucose ⇌ 45 H+ + Prenol-45n teichoic acid-glucose substituted + 45 UDP | cytosol | - | unknown gene | -
Ethanolamine ammonia-lyase | Ethanolamine → acetaldehyde + Ammonium | cytosol | 4.3.1.7 | g.239847.CDS.434 | -
Ethanolamine phosphorylase | Ethanolamine + phosphate → (2-Aminoethyl)phosphonate + Hydrogen peroxide | cytosol | - | g.239847.CDS.793 | -
glucosamine-1-phosphate N-acetyltransferase | Acetyl-CoA + D-Glucosamine 1-phosphate → N-Acetyl-D-glucosamine 1-phosphate + CoA + H+ | cytosol | 2.3.1.157, 2.3.1.4 | g.239847.CDS.32 and g.239847.CDS.32 | -
glutamine synthetase (uaaAgld) | ATP + Ammonium + Undecaprenyl-diphospho-N-acetylmuramoyl-(N-acetylglucosamine)-L-alanyl-D-glutamyl-L-lysyl-D-alanyl-D-alanine → ADP + H+ + phosphate + Undecaprenyl-diphospho-N-acetylmuramoyl-(N-acetylglucosamine)-L-alanyl-D-glutaminyl-L-lysyl-D-alanyl-D-alanine | cytosol | 6.3.1.2 | g.239847.CDS.1848 | -
Hexadecanoyl(palmitoyl)-glycerol-3-phosphate O-acyltransferase | Glycerol 3-phosphate + fa6coa,Iso-C16:0 CoA Isohexadecanoyl-CoA ⇌ 1-hexadecanoyl-sn-glycerol 3-phosphate + CoA | cytosol | - | (g.239847.CDS.1060 or g.239847.CDS.892) and (g.239847.CDS.1285 or g.239847.CDS.1228) | -
isoheptadecanoyl-UDP-glucosyltransferase (monoglucosyl) | 1,2-Diisoheptadecanoyl-sn-glycerol + UDPglucose ⇌ H+ + Monoglucosyl-1,2 diisoheptadecanoylglycerol + UDP | cytosol | - | g.239847.CDS.2327 | -
isoheptadecanoyl-UDP-glucosyltransferase (diglucosyl) | Monoglucosyl-1,2 diisoheptadecanoylglycerol + UDPglucose ⇌ Diglucosyl-1,2 diisoheptadecanoylglycerol + H+ + UDP | cytosol | - | g.239847.CDS.2327 | -
isoheptadecanoyl-lipoteichoic acid synthesis (n=24), linked, unsubstituted | 24 CDPglycerol + Diglucosyl-1,2 diisoheptadecanoylglycerol ⇌ 24 CMP + 24 H+ + Isoheptadecanoyllipoteichoic acid (n=24), linked, unsubstituted | cytosol | - | unknown gene | -
Isoheptadecanoyl-lipoteichoic acid synthesis n=24 linked glucose substituted | Isoheptadecanoyllipoteichoic acid (n=24), linked, unsubstituted + 24 UDPglucose ⇌ 24 H+ + Isoheptadecanoyllipoteichoic acid (n=24), linked, glucose substituted + 24 UDP | cytosol | - | unknown gene | -
Isoheptadecanoyl-lipoteichoic acid synthesis n=24 unlinked D-alanine substituted | 24 D-alanine + 24 ATP + Isoheptadecanoyllipoteichoic acid (n=24), linked, unsubstituted → 24 AMP + 24 H2O + Isoheptadecanoyllipoteichoic acid (n=24), linked, D-alanine substituted + 24 Diphosphate | cytosol | - | unknown gene | -
isoheptadecanoyl-lipoteichoic acid synthesis (n=24), linked, N-acetylglucosamine substituted | Isoheptadecanoyllipoteichoic acid (n=24), linked, unsubstituted + 24 UDP-N-acetyl-alpha-D-glucosamine(2-) ⇌ 24 H+ + Isoheptadecanoyllipoteichoic acid (n=24), linked, N-acetyl-D-glucosamine + 24 UDP | cytosol | - | g.239847.CDS.3656 or g.239847.CDS.3428 | -
isopentadecanoyl-UDP-glucosyltransferase (monoglucosyl) | 1,2-Diisopentadecanoyl-sn-glycerol + UDPglucose ⇌ H+ + Monoglucosyl-1,2 diisopentadecanoylglycerol + UDP | cytosol | - | g.239847.CDS.2327 | -
isopentadecanoyl-UDP-glucosyltransferase (diglucosyl) | Monoglucosyl-1,2 diisopentadecanoylglycerol + UDPglucose ⇌ Diglucosyl-1,2 diisopentadecanoylglycerol + H+ + UDP | cytosol | - | g.239847.CDS.2327 | -
isotetradecanoyl-UDP-glucosyltransferase (monoglucosyl) | 1,2-Diisotetradecanoyl-sn-glycerol + UDPglucose ⇌ H+ + Monoglucosyl-1,2 diisotetradecanoylglycerol + UDP | cytosol | - | g.239847.CDS.2327 | -
isotetradecanoyl-UDP-glucosyltransferase (diglucosyl) | Monoglucosyl-1,2 diisotetradecanoylglycerol + UDPglucose ⇌ Diglucosyl-1,2 diisotetradecanoylglycerol + H+ + UDP | cytosol | - | g.239847.CDS.2327 | -
isohexadecanoyl-UDP-glucosyltransferase (monoglucosyl) | 1,2-Diisohexadecanoyl-sn-glycerol + UDPglucose ⇌ H+ + Monoglucosyl-1,2 diisohexadecanoylglycerol + UDP | cytosol | - | g.239847.CDS.2327 | -
isohexadecanoyl-UDP-glucosyltransferase (diglucosyl) | Monoglucosyl-1,2 diisohexadecanoylglycerol + UDPglucose ⇌ Diglucosyl-1,2 diisohexadecanoylglycerol + H+ + UDP | cytosol | - | g.239847.CDS.2327 | -
Myristoyl-UDP-glucosyltransferase monoglucosyl | 1,2-Diacyl-sn-glycerol (ditetradecanoyl, n-C14:0) + UDPglucose ⇌ H+ + Monoglucosyl-1,2 dimyristoylglycerol + UDP | cytosol | - | g.239847.CDS.2327 | -
Myristoyl-UDP-glucosyltransferase diglucosyl | Monoglucosyl-1,2 dimyristoylglycerol + UDPglucose ⇌ Diglucosyl-1,2 dimyristoylglycerol + H+ + UDP | cytosol | - | g.239847.CDS.2327 | -
phosphoglucosamine mutase | D-Glucosamine 1-phosphate ⇌ D-Glucosamine 6-phosphate | cytosol | 5.4.2.10 | g.239847.CDS.256 | -
Palmitoyl-UDP-glucosyltransferase monoglucosyl | 1,2-Diacyl-sn-glycerol (dihexadecanoyl, n-C16:0) + UDPglucose ⇌ H+ + Monoglucosyl-1,2 dipalmitoylglycerol + UDP | cytosol | - | g.239847.CDS.2327 | -
Palmitoyl-UDP-glucosyltransferase diglucosyl | Monoglucosyl-1,2 dipalmitoylglycerol + UDPglucose ⇌ Diglucosyl-1,2 dipalmitoylglycerol + H+ + UDP | cytosol | - | g.239847.CDS.2327 | -
Stearoyl-glycerol-3-phosphate O-acyltransferase | Glycerol 3-phosphate + Stearoyl-CoA (n-C18:0CoA) → 1-octadecanoyl-sn-glycerol 3-phosphate + CoA | cytosol | - | (g.239847.CDS.1228 or g.239847.CDS.1285) and (g.239847.CDS.892 or g.239847.CDS.1060) | -
Stearoyl-UDP-glucosyltransferase monoglucosyl | 1,2-Diacyl-sn-glycerol (dioctadecanoyl, n-C18:0) + UDPglucose → H+ + Monoglucosyl-1,2 distearoylglycerol + UDP | cytosol | - | g.239847.CDS.2327 | -
Stearoyl-UDP-glucosyltransferase diglucosyl | Monoglucosyl-1,2 distearoylglycerol + UDPglucose → Diglucosyl-1,2 distearoylglycerol + H+ + UDP | cytosol | - | g.239847.CDS.2327 | -
stearoyl-lipoteichoic acid synthesis (n=24), linked, unsubstituted | 24 CDPglycerol + Diglucosyl-1,2 distearoylglycerol ⇌ 24 CMP + 24 H+ + Stearoyllipoteichoic acid (n=24), linked, unsubstituted | cytosol | - | unknown gene | -
Stearoyl-lipoteichoic acsd synthesis n=24 linked glucose substituted | Stearoyllipoteichoic acid (n=24), linked, unsubstituted + 24 UDPglucose ⇌ 24 H+ + Stearoyllipoteichoic acid (n=24), linked, glucose substituted + 24 UDP | cytosol | - | unknown gene | -
Stearoyl-lipoteichoic acid synthesis n=24 unlinked D-alanine substituted | 24 D-alanine + 24 ATP + Stearoyllipoteichoic acid (n=24), linked, unsubstituted → 24 AMP + 24 H2O + 24 Diphosphate + Stearoyllipoteichoic acid (n=24), linked, D-alanine substituted | cytosol | - | unknown gene | -
stearoyl-lipoteichoic acid synthesis (n=24), linked, N-acetylglucosamine substituted | Stearoyllipoteichoic acid (n=24), linked, unsubstituted + 24 UDP-N-acetyl-alpha-D-glucosamine(2-) ⇌ 24 H+ + Stearoyllipoteichoic acid (n=24), linked, N-acetyl-D-glucosamine + 24 UDP | cytosol | - | g.239847.CDS.3428 or g.239847.CDS.3656 | -
Tetradecanoyl-CoA(myristoyl)-glycerol-3-phosphate O-acyltransferase | Glycerol 3-phosphate + Tetradecanoyl-CoA (n-C14:0CoA) ⇌ 1-tetradecanoyl-sn-glycerol 3-phosphate + CoA | cytosol | - | (g.239847.CDS.1060 or g.239847.CDS.892) and (g.239847.CDS.1228 or g.239847.CDS.1285) | -
DTDP-4-Dehydrorhamnose 3, 5-Epimerase | dTDP-4-dehydro-6-deoxy-alpha-D-glucose(2-) → dTDP-4-dehydro-6-deoxy-L-mannose(2-) | cytosol | 5.1.3.13 | g.239847.CDS.3531 | -
anteisoheptadecanoyl-lipoteichoic acid synthesis (n=24), linked, unsubstituted | 24 CDPglycerol + Diglucosyl-1,2 dianteisoheptadecanoylglycerol ⇌ Anteisoheptadecanoyllipoteichoic acid (n=24), linked, unsubstituted + 24 CMP + 24 H+ | cytosol | - | unknown gene | -
Anteisoheptadecanoyl-lipoteichoic acid synthesis n=24 linked glucose substituted | Anteisoheptadecanoyllipoteichoic acid (n=24), linked, unsubstituted + 24 UDPglucose ⇌ Anteisoheptadecanoyllipoteichoic acid (n=24), linked, glucose substituted + 24 H+ + 24 UDP | cytosol | - | unknown gene | -
Anteisoheptadecanoyl-lipoteichoic acid synthesis n=24 unlinked D-alanine substituted | Anteisoheptadecanoyllipoteichoic acid (n=24), linked, unsubstituted + 24 D-alanine + 24 ATP → Anteisoheptadecanoyllipoteichoic acid (n=24), linked, D-alanine substituted + 24 AMP + 24 H2O + 24 Diphosphate | cytosol | - | unknown gene | -
anteisoheptadecanoyl-lipoteichoic acid synthesis (n=24), linked, N-acetylglucosamine substituted | Anteisoheptadecanoyllipoteichoic acid (n=24), linked, unsubstituted + 24 UDP-N-acetyl-alpha-D-glucosamine(2-) ⇌ Anteisoheptadecanoyllipoteichoic acid (n=24), linked, N-acetyl-D-glucosamine + 24 H+ + 24 UDP | cytosol | - | g.239847.CDS.3656 or g.239847.CDS.3428 | -
myristoyl-lipoteichoic acid synthesis (n=24), linked, N-acetylglucosamine substituted | Myristoyllipoteichoic acid (n=24), linked, unsubstituted + 24 UDP-N-acetyl-alpha-D-glucosamine(2-) ⇌ 24 H+ + Myristoyllipoteichoic acid (n=24), linked, N-acetyl-D-glucosamine + 24 UDP | cytosol | - | g.239847.CDS.3656 or g.239847.CDS.3428 | -
palmitoyl-lipoteichoic acid synthesis (n=24), linked, N-acetylglucosamine substituted | Palmitoyllipoteichoic acid (n=24), linked, unsubstituted + 24 UDP-N-acetyl-alpha-D-glucosamine(2-) ⇌ 24 H+ + Palmitoyllipoteichoic acid (n=24), linked, N-acetyl-D-glucosamine + 24 UDP | cytosol | - | g.239847.CDS.3656 or g.239847.CDS.3428 | -
anteisopentadecanoyl-lipoteichoic acid synthesis (n=24), linked, N-acetylglucosamine substituted | Anteisopentadecanoyllipoteichoic acid (n=24), linked, unsubstituted + 24 UDP-N-acetyl-alpha-D-glucosamine(2-) ⇌ Anteisopentadecanoyllipoteichoic acid (n=24), linked, N-acetyl-D-glucosamine + 24 H+ + 24 UDP | cytosol | - | g.239847.CDS.3428 or g.239847.CDS.3656 | -
isotetradecanoyl-lipoteichoic acid synthesis (n=24), linked, N-acetylglucosamine substituted | Isotetradecanoyllipoteichoic acid (n=24), linked, unsubstituted + 24 UDP-N-acetyl-alpha-D-glucosamine(2-) ⇌ 24 H+ + Isotetradecanoyllipoteichoic acid (n=24), linked, N-acetyl-D-glucosamine + 24 UDP | cytosol | - | g.239847.CDS.3428 or g.239847.CDS.3656 | -
isopentadecanoyl-lipoteichoic acid synthesis (n=24), linked, N-acetylglucosamine substituted | Isopentadecanoyllipoteichoic acid (n=24), linked, unsubstituted + 24 UDP-N-acetyl-alpha-D-glucosamine(2-) ⇌ 24 H+ + Isopentadecanoyllipoteichoic acid (n=24), linked, N-acetyl-D-glucosamine + 24 UDP | cytosol | - | g.239847.CDS.3428 or g.239847.CDS.3656 | -
isohexadecanoyl-lipoteichoic acid synthesis (n=24), linked, N-acetylglucosamine substituted | Isohexadecanoyllipoteichoic acid (n=24), linked, unsubstituted + 24 UDP-N-acetyl-alpha-D-glucosamine(2-) ⇌ 24 H+ + Isohexadecanoyllipoteichoic acid (n=24), linked, N-acetyl-D-glucosamine + 24 UDP | cytosol | - | g.239847.CDS.3428 or g.239847.CDS.3656 | -
UDP-N-acetylenolpyruvoylglucosamine reductase | H+ + NADPH + UDP-N-acetyl-3-O-(1-carboxyvinyl)-D-glucosamine → NADP+ + UDP-N-acetylmuramate | cytosol | 1.3.1.98 | g.239847.CDS.704 | -
UDP-N-acetylmuramoyl-L-alanine synthetase | L-alanine + ATP + UDP-N-acetylmuramate → ADP + H+ + phosphate + UDP-N-acetylmuramoyl-L-alanine | cytosol | 6.3.2.8 | g.239847.CDS.2861 | -
UDP-N-acetylmuramoyl-L-alanyl-D-glutamate synthetase | ATP + D-Glutamate + UDP-N-acetylmuramoyl-L-alanine → ADP + H+ + phosphate + UDP-N-acetylmuramoyl-L-alanyl-D-glutamate | cytosol | 6.3.2.9 | g.239847.CDS.1609 | -
UDP-N-acetylmuramoyl-L-alanyl-D-glutamyl-meso-2,6-diaminopimelate synthetase | meso-2,6-Diaminoheptanedioate + ATP + UDP-N-acetylmuramoyl-L-alanyl-D-glutamate → ADP + H+ + phosphate + UDP-N-acetylmuramoyl-L-alanyl-D-gamma-glutamyl-meso-2,6-diaminopimelate | cytosol | 6.3.2.13 | g.239847.CDS.1297 | -
UDP-N-acetylmuramoyl-L-alanyl-D-glutamyl-meso-2,6-diaminopimeloyl-D-alanyl-D-alanine synthetase | D-Alanyl-D-alanine + ATP + UDP-N-acetylmuramoyl-L-alanyl-D-gamma-glutamyl-meso-2,6-diaminopimelate → ADP + H+ + phosphate + UDP-N-acetylmuramoyl-L-alanyl-D-glutamyl-meso-2,6-diaminopimeloyl-D-alanyl-D-alanine | cytosol | 6.3.2.10 | g.239847.CDS.664 | -
Undecaprenyl diphosphate synthase | Farnesyl diphosphate + 8 Isopentenyl diphosphate → 8 Diphosphate + Undecaprenyl diphosphate | cytosol | 2.5.1, 2.5.1.31, 2.5.1. | g.239847.CDS.1904 | -